One subsystem of 2702.96 (emmamglass/Gardnerella_Pangenome), a genome-scale metabolic model of Gardnerella vaginalis: 11 reactions and 11 genes.
The model file names no subsystems; reactions are grouped by the subsystem or pathway that their identifiers have in BiGG, VMH, KEGG or MetaCyc, so a group may be only a fragment of its pathway.
The model names genes by KEGG entries, such as dao:Desac_2864. These are probably homologs, not this organism's own genes.

1. Udp-4-Deoxy-4-Formamido-L-Arabinose:Undecaprenyl-Phosphate 4-Deoxy-4-Formamido-L-Arabinosyltransferase, EC 2.4.2.-, 2.7.8.30
   UDP-L-Ara4FN + H+ + Undecaprenylphosphate ⇌ Undecaprenyl phosphate alpha-L-Ara4FN + UDP  (cytosol)
   Genes: dao:Desac_2864

2. N-Acetyl-D-glucosamine-6-phosphate amidohydrolase, EC 3.5.1.25
   N-Acetyl-D-glucosamine 6-phosphate + H2O ⇌ Acetate + D-Glucosamine phosphate  (cytosol)
   Genes: gvg:HMPREF0421_20182

3. D-Glucosamine-6-Phosphate Aminohydrolase (Ketol Isomerizing), EC 3.5.99.6
   D-Glucosamine phosphate + H2O ⇌ 6-O-phosphonato-beta-D-fructofuranose + NH3  (cytosol)
   Genes: bcho:BcFMB_02015

4. Phosphoglucosamine Mutase, EC 5.4.2.10
   D-Glucosamine phosphate ⇌ D-Glucosamine1-phosphate  (cytosol)
   Genes: bgx:ESN35_02370

5. Glucosamine-1-Phosphate N-Acetyltransferase, EC 2.3.1.157
   D-Glucosamine1-phosphate + Acetyl-CoA → CoA + H+ + N-Acetyl-D-glucosamine1-phosphate  (cytosol)
   Genes: bgx:ESN35_06380

6. Udp-N-Acetylglucosamine Diphosphorylase, EC 2.7.7.23
   N-Acetyl-D-glucosamine1-phosphate + UTP ⇌ PPi + UDP-N-acetylglucosamine  (cytosol)
   Genes: bgx:ESN35_06380

7. Phosphoenolpyruvate:Udp-N-Acetyl-D-Glucosamine 1-Carboxyvinyl-Transferase, EC 2.5.1.7
   UDP-N-acetylglucosamine + Phosphoenolpyruvate → UDP-N-acetylglucosamine enolpyruvate + Phosphate  (cytosol)
   Genes: sij:SCIP_1142

8. UDP-N-acetylmuramate:NADP+ oxidoreductase, EC 1.1.1.158, 1.3.1.98
   UDP-MurNAc + NADP ⇌ NADPH + H+ + UDP-N-acetylglucosamine enolpyruvate  (cytosol)
   Genes: badl:BADO_0304

9. UDP-N-acetylmuramate:NADP+ oxidoreductase, EC 1.1.1.158, 1.3.1.98
   UDP-MurNAc + NAD ⇌ NADH + H+ + UDP-N-acetylglucosamine enolpyruvate  (cytosol)
   Genes: badl:BADO_0304

10. alpha-L-arabinan arabinofuranohydrolase, EC 3.2.1.55
   H2O → alpha-L-Arabinose  (cytosol)
   Genes: hsd:SD1D_0831 or blo:BL0544 or bun:Bun01g_04010

11. N-Acetyl-D-glucosamine 6-phosphate 2-epimerase, EC 5.1.3.9
   N-Acetyl-D-glucosamine 6-phosphate ⇌ N-Acetylmannosamine 6-phosphate  (cytosol)
   Genes: bbv:HMPREF9228_0173

Subsystem: Amino sugar and nucleotide sugar metabolism